IMP synthesis in an organism or community that the file does not name
Subsystem of Model Exported from COBRA Toolbox (emilpaulitz/PCM), a genome-scale metabolic model of an organism or community that the file does not name. It holds 7 reactions and 7 genes.

1. AICAR transformylase, EC 2.1.2.3
   10-Formyltetrahydrofolate + 5-amino-1-(5-phospho-D-ribosyl)imidazole-4-carboxamide -> 5,6,7,8-Tetrahydrofolate + 5-Formamidoimidazole-4-carboxamide ribotide  (chloroplast)
   Genes: ATJea_2G34090

2. PRAM_GAR lygase, EC 6.3.4.13
   Adenosine 5-triphosphate + Glycine + 5-phospho-beta-D-ribosylaminium -> Adenosine 5-diphosphate + Orthophosphate + H+, proton + 5-phosphoribosylglycineamide  (chloroplast)
   Genes: ATJea_1G18680

3. MTHF_nfgar formyltransferase, EC 2.1.2.2
   10-Formyltetrahydrofolate + 5-phosphoribosylglycineamide -> H+, proton + 5,6,7,8-Tetrahydrofolate + 5-phosphoribosyl-formylglycinamide  (chloroplast)
   Genes: ATJea_1G37880

4. FGAM_L-glutamate amido-ligase, EC 6.3.5.3
   H2O, water + Adenosine 5-triphosphate + Glutamine + 5-phosphoribosyl-formylglycinamide -> Adenosine 5-diphosphate + Orthophosphate + Glutamate + H+, proton + 5-phosphoribosyl-N-formyl glycineamidine  (chloroplast)
   Genes: ATJea_1G66630

5. 2-Formamido-5-phospo-ribosyl acetamide cyclo-ligase, EC 6.3.3.1
   Adenosine 5-triphosphate + 5-phosphoribosyl-N-formyl glycineamidine -> Adenosine 5-diphosphate + Orthophosphate + H+, proton + 5-Aminoimidazole ribonucleotide  (chloroplast)
   Genes: ATJea_3G50460

6. PIMCAR carboxy-lyase, EC 4.1.1.21
   CO2, carbon dioxide + 5-Aminoimidazole ribonucleotide -> H+, proton + 5-amino-1-(5-phosphonato-D-ribosyl)imidazolium-4-carboxylate  (chloroplast)
   Genes: ATJea_2G36650

7. SAICAR synthetase, EC 6.3.2.6
   Adenosine 5-triphosphate + Aspartate + 5-amino-1-(5-phosphonato-D-ribosyl)imidazolium-4-carboxylate -> Adenosine 5-diphosphate + Orthophosphate + 2 H+, proton + (2S)-2-[5-amino-1-(5-O-phosphonato-beta-D-ribosyl)imidazole-4-carboxamido]succinate  (chloroplast)
   Genes: ATJea_3G30320

Genes: ATJea_2G34090, ATJea_1G66630, ATJea_3G50460, ATJea_1G37880, ATJea_2G36650, ATJea_1G18680, ATJea_3G30320